KBase model GCF_001865855.1: Methane metabolism
Organism: Nocardia seriolae
3 reactions and 4 genes.
The model file names no subsystems; reactions are grouped by the subsystem or pathway that their identifiers have in BiGG, VMH, KEGG or MetaCyc, so a group may be only a fragment of its pathway.

reaction | equation | compartment | EC | gene rule | PMID
rxn00545_c0: ATP:D-fructose-6-phosphate 1-phosphotransferase | ATP + D-fructose-6-phosphate <-> ADP + H+ + D-fructose-1,6-bisphosphate | cytosol | 2.7.1.11 | NS506_RS32210 | -
rxn00549_c0: D-Fructose-1,6-bisphosphate 1-phosphohydrolase | H2O + D-fructose-1,6-bisphosphate -> Phosphate + D-fructose-6-phosphate | cytosol | 3.1.3.11 | NS506_RS08975 or NS506_RS22150 | -
rxn00786_c0: D-fructose-1,6-bisphosphate D-glyceraldehyde-3-phosphate-lyase (glycerone-phosphate-forming) | D-fructose-1,6-bisphosphate <-> Glycerone-phosphate + Glyceraldehyde3-phosphate | cytosol | 4.1.2.13 | NS506_RS05555 | -